One subsystem of blankName (saracardoso/Metabolic_Models), a genome-scale metabolic model of Homo sapiens: 106 reactions and 109 genes.

1. MAR03940, EC 1.14.16.1
   O2 + phenylalanine + tetrahydrobiopterin -> dihydrobiopterin + H2O + tyrosine  (cytosol)
   Genes: PAH
   Evidence: PMID 3298976, 4074362
   KEGG R01795; MetaNetX MNXR102632, MNXR107174 Closed in the default model.

2. MAR06728, EC 1.14.16.2
   O2 + tetrahydrobiopterin + tyrosine -> dihydrobiopterin + H2O + L-dopa  (cytosol)
   Genes: TH
   KEGG R01815; MetaNetX MNXR107188 Closed in the default model.

3. MAR06730, EC 2.1.1.6
   L-dopa + SAM -> 3-O-methyldopa + H+ + SAH  (cytosol)
   Genes: COMT or LRRC51 or TOMT
   Evidence: PMID 12075857
   MetaNetX MNXR103612

4. MAR06731, EC 4.1.1.28
   H+ + L-dopa -> CO2 + dopamine  (cytosol)
   Genes: DDC
   Rhea 12273, 12272; KEGG R02080; MetaNetX MNXR107302

5. MAR06734
   H2O + salsolinol <-> acetaldehyde + dopamine  (cytosol)
   Evidence: PMID 8891913, 10556560, 8891913, 10556560, 8891913, 10556560
   MetaNetX MNXR103573

6. MAR06765
   3-methoxytyramine + acetaldehyde -> H2O + N-methylsalsolinol  (cytosol)
   Evidence: PMID 8891913, 10556560, 8891913, 8891913, 10556560, 10556560
   MetaNetX MNXR103579 Closed in the default model.

7. MAR06738
   H2O + salsolinol-1-carboxylate <-> dopamine + pyruvate  (cytosol)
   Evidence: PMID 10556560, 10556560, 8891914, 8891914, 8891914, 10556560
   MetaNetX MNXR103574

8. MAR06741, EC 1.14.17.1
   ascorbate + dopamine + O2 -> dehydroascorbic acid + H2O + noradrenaline  (cytosol)
   Genes: DBH
   KEGG R02535; MetaNetX MNXR97750 Closed in the default model.

9. MAR06742
   4,6,7-trihydroxy-1,2,3,4-tetrahydroisoquinoline + H2O <-> formaldehyde + noradrenaline  (cytosol)
   Evidence: PMID 8891913
   MetaNetX MNXR103619

10. MAR06743, EC 2.1.1.28
   noradrenaline + SAM -> adrenaline + H+ + SAH  (cytosol)
   Genes: PNMT
   KEGG R02533; MetaNetX MNXR107565 Closed in the default model.

11. MAR06745, EC 1.4.3.4
   adrenaline + H2O + O2 -> 3,4-dihydroxymandelaldehyde + H2O2 + methylamine  (cytosol)
   Genes: MAOB or MAOA
   KEGG R02919; MetaNetX MNXR107825

12. MAR06753, EC 1.2.1.5
   3,4-dihydroxymandelaldehyde + H2O + NAD+ -> 3,4-dihydroxymandelate + 2 H+ + NADH  (cytosol)
   Genes: ALDH3B1 or ALDH3A1 or ALDH3B2 or ALDH1A3
   Evidence: PMID 10424772, 11958479, 3466164
   KEGG R04882; MetaNetX MNXR109188, MNXR94840 Closed in the default model.

13. MAR06755, EC 2.1.1.6
   3,4-dihydroxymandelate + SAM <-> H+ + SAH + vanillylmandelate  (cytosol)
   Genes: COMT or LRRC51 or TOMT
   KEGG R04887; MetaNetX MNXR109193

14. MAR06754, EC 1.2.1.5
   3,4-dihydroxymandelaldehyde + H2O + NADP+ -> 3,4-dihydroxymandelate + 2 H+ + NADPH  (cytosol)
   Genes: ALDH3B1 or ALDH3A1 or ALDH3B2 or ALDH1A3
   Evidence: PMID 11790142, 12604221
   KEGG R04883; MetaNetX MNXR109189, MNXR94841

15. MAR06756, EC 1.1.1.1
   3,4-dihydroxymandelaldehyde + H+ + NADH <-> 3,4-dihydroxyphenylethyleneglycol + NAD+  (cytosol)
   Genes: ADHFE1 or ADH6 or ADH1A or ADH7 or ADH1B or ADH5 or ADH4 or ADH1C
   Rhea 31150, 31147; KEGG R04880; MetaNetX MNXR94833

16. MAR06746, EC 2.1.1.6
   adrenaline + SAM -> H+ + L-metanephrine + SAH  (cytosol)
   Genes: COMT or LRRC51 or TOMT
   KEGG R02920; MetaNetX MNXR107826

17. MAR06747, EC 1.4.3.4
   H2O + L-metanephrine + O2 -> 3-methoxy-4-hydroxyphenylglycolaldehyde + H2O2 + methylamine  (cytosol)
   Genes: MAOB or MAOA
   KEGG R04894; MetaNetX MNXR109199 Closed in the default model.

18. MAR06748, EC 1.2.1.5
   3-methoxy-4-hydroxyphenylglycolaldehyde + H2O + NAD+ -> 2 H+ + NADH + vanillylmandelate  (cytosol)
   Genes: ALDH3B1 or ALDH3A1 or ALDH3B2 or ALDH1A3
   Evidence: PMID 17379813, 18621017
   KEGG R04891; MetaNetX MNXR109196, MNXR94928 Closed in the default model.

19. MAR06749, EC 1.2.1.5
   3-methoxy-4-hydroxyphenylglycolaldehyde + H2O + NADP+ -> 2 H+ + NADPH + vanillylmandelate  (cytosol)
   Genes: ALDH3B1 or ALDH3A1 or ALDH3B2 or ALDH1A3
   Evidence: PMID 17379813, 18621017
   KEGG R04892; MetaNetX MNXR109197, MNXR94929 Closed in the default model.

20. MAR06750, EC 2.1.1.6
   noradrenaline + SAM -> H+ + normetanephrine + SAH  (cytosol)
   Genes: COMT or LRRC51 or TOMT
   KEGG R02534; MetaNetX MNXR104267

21. MAR06751, EC 1.4.3.4
   H2O + normetanephrine + O2 -> 3-methoxy-4-hydroxyphenylglycolaldehyde + H+ + H2O2 + NH3  (cytosol)
   Genes: MAOB or MAOA
   KEGG R04893; MetaNetX MNXR101405, MNXR109198 Closed in the default model.

22. MAR06752, EC 1.4.3.4
   H2O + noradrenaline + O2 -> 3,4-dihydroxymandelaldehyde + H+ + H2O2 + NH3  (cytosol)
   Genes: MAOB or MAOA
   KEGG R02532; MetaNetX MNXR94988

23. MAR06758, EC 1.4.3.4, 1.4.3.6, 1.4.3.21, 1.4.3.22
   dopamine + H2O + O2 -> 3,4-dihydroxyphenylacetaldehyde + H+ + H2O2 + NH3  (cytosol)
   Genes: AOC1 or MAOB or AOC3 or AOC2 or MAOA
   KEGG R04300; MetaNetX MNXR94989

24. MAR06760, EC 1.2.1.5
   3,4-dihydroxyphenylacetaldehyde + H2O + NAD+ -> 3,4-dihydroxyphenylacetate + 2 H+ + NADH  (cytosol)
   Genes: ALDH3B1 or ALDH3A1 or ALDH3B2 or ALDH1A3
   KEGG R03300; MetaNetX MNXR94831 Closed in the default model.

25. MAR06762, EC 2.1.1.6
   3,4-dihydroxyphenylacetate + SAM -> H+ + homovanillate + SAH  (cytosol)
   Genes: COMT or LRRC51 or TOMT
   KEGG R03304; MetaNetX MNXR108084

26. MAR06761, EC 1.2.1.5
   3,4-dihydroxyphenylacetaldehyde + H2O + NADP+ -> 3,4-dihydroxyphenylacetate + 2 H+ + NADPH  (cytosol)
   Genes: ALDH3B1 or ALDH3A1 or ALDH3B2 or ALDH1A3
   KEGG R03302; MetaNetX MNXR94839 Closed in the default model.

27. MAR06763, EC 2.1.1.6
   dopamine + SAM -> 3-methoxytyramine + H+ + SAH  (cytosol)
   Genes: COMT or LRRC51 or TOMT
   KEGG R04301; MetaNetX MNXR97752

28. MAR06764, EC 1.4.3.4
   3-methoxytyramine + H2O + O2 -> 3-methoxy-4-hydroxyphenylacetaldehyde + H+ + H2O2 + NH3  (cytosol)
   Genes: MAOB or MAOA
   KEGG R04890; MetaNetX MNXR94931 Closed in the default model.

29. MAR06766, EC 1.2.1.5
   3-methoxy-4-hydroxyphenylacetaldehyde + H2O + NAD+ -> 2 H+ + homovanillate + NADH  (cytosol)
   Genes: ALDH3B1 or ALDH3A1 or ALDH3B2 or ALDH1A3
   Evidence: PMID 17379813, 18621017
   KEGG R04888; MetaNetX MNXR109194, MNXR94912 Closed in the default model.

30. MAR06767, EC 1.2.1.5
   3-methoxy-4-hydroxyphenylacetaldehyde + H2O + NADP+ -> 2 H+ + homovanillate + NADPH  (cytosol)
   Genes: ALDH3B1 or ALDH3A1 or ALDH3B2 or ALDH1A3
   Evidence: PMID 1898068
   KEGG R04889; MetaNetX MNXR105380, MNXR109195 Closed in the default model.

31. MAR06808, EC 1.11.1.7
   dopamine + H2O2 -> dopamine-O-quinone + 2 H2O  (cytosol)
   Genes: PRDX6 or EPX or PXDN or PXDNL or LPO
   Evidence: PMID 9164836
   MetaNetX MNXR103787 Closed in the default model.

32. MAR06811, EC 2.5.1.18
   5-S-glutathionyl-dopamine <-> dopamine-O-quinone + GSH  (cytosol)
   Genes: MGST1 or GSTO2 or GSTP1 or MGST2 or GSTT2 or GSTZ1 or GSTT2B or GSTM1 or GSTM5 or GSTM3 or MGST3 or GSTO1 or HPGDS or GSTM4 or GSTA4 or GSTA3 or GSTA5 or GSTK1 or GSTM2 or GSTA1 or GSTA2
   Evidence: PMID 9164836, 10903891
   MetaNetX MNXR103648

33. MAR06813, EC 1.11.1.7, 1.11.1.8, 1.11.2.2
   dopamine-O-quinone + H2O2 -> dopaminochrome + H+ + 2 H2O  (cytosol)
   Genes: MPO or TPO or PRDX6 or EPX or LPO Closed in the default model.

34. MAR06817, EC 1.6.5.5
   dopaminochrome + H+ + NADPH <-> leukoaminochrome + NADP+  (cytosol)
   Genes: CRYZ
   Evidence: PMID 9164836
   MetaNetX MNXR103695

35. MAR06883, EC 2.5.1.18
   5-S-glutathionyl-L-dopa <-> GSH + L-dopaquinone  (cytosol)
   Genes: MGST1 or GSTO2 or GSTP1 or MGST2 or GSTT2 or GSTZ1 or GSTT2B or GSTM1 or GSTM5 or GSTM3 or MGST3 or GSTO1 or HPGDS or GSTM4 or GSTA4 or GSTA3 or GSTA5 or GSTK1 or GSTM2 or GSTA1 or GSTA2
   Evidence: PMID 10903891, 10903891, 10903891, 10903891
   MetaNetX MNXR103572

36. MAR06876
   2-carboxy-2,3-dihydro-5,6-dihydroxyindole + L-dopaquinone -> L-dopa + L-dopachrome  (cytosol)
   Evidence: PMID 11744399
   KEGG R03672; MetaNetX MNXR108328 Closed in the default model.

37. MAR06888, EC 5.3.3.12
   L-dopachrome -> 5,6-dihydroxyindole-2-carboxylate  (cytosol)
   Genes: DCT
   Rhea 13042, 13041; KEGG R03673; MetaNetX MNXR108329 Closed in the default model.

38. MAR06729, EC 1.14.18.1
   2 H+ + O2 + tyrosine -> H2O + L-dopa  (cytosol)
   Genes: TYR
   KEGG R00731; MetaNetX MNXR106657 Closed in the default model.

39. MAR06768, EC 2.6.1.1, 2.6.1.5, 2.6.1.57
   AKG + tyrosine -> 4-hydroxyphenylpyruvate + glutamate  (cytosol)
   Genes: GOT1 or GOT2 or TAT
   Evidence: PMID 15865, 3207426, 4396841, 7719646, 7999802
   KEGG R00734; MetaNetX MNXR105000

40. MAR06772, EC 1.13.11.27
   4-hydroxyphenylpyruvate + O2 -> CO2 + homogentisate  (cytosol)
   Genes: HPD
   Evidence: PMID 2014797, 3037254, 4627454
   Rhea 16190, 16189; KEGG R02521; MetaNetX MNXR94843 Closed in the default model.

41. MAR06774, EC 1.13.11.5
   homogentisate + O2 -> 4-maleylacetoacetate + H+  (cytosol)
   Genes: HGD
   Evidence: PMID 7705358, 9244427
   Rhea 15450, 15449; KEGG R02519; MetaNetX MNXR100628

42. MAR06776, EC 5.2.1.2
   4-maleylacetoacetate -> fumarylacetoacetate  (cytosol)
   Genes: GSTZ1
   KEGG R03181; MetaNetX MNXR101325

43. MAR06778, EC 3.7.1.2
   fumarylacetoacetate + H2O -> acetoacetate + fumarate + H+  (cytosol)
   Genes: FAH
   Evidence: PMID 8364576
   Rhea 10245, 10244; KEGG R01364; MetaNetX MNXR99706

44. MAR06782, EC 1.1.1.222, 1.1.1.237
   4-hydroxyphenylpyruvate + H+ + NADH -> 4-hydroxyphenyllactate + NAD+  (cytosol)
   KEGG R03336; MetaNetX MNXR94842

45. MAR06783
   4-hydroxyphenyllactate -> 4-coumarate + H2O  (cytosol)
   KEGG R08766; MetaNetX MNXR104661 Closed in the default model.

46. MAR06784, EC 6.2.1.12
   4-coumarate + ATP + CoA -> 4-coumaroyl-CoA + AMP + PPi  (cytosol)
   KEGG R01616; MetaNetX MNXR94998 Closed in the default model.

47. MAR06785
   4-coumaroyl-CoA + CoA + H2O + NAD+ -> 4-hydroxybenzoyl-CoA + acetyl-CoA + H+ + NADH  (cytosol)
   KEGG R08767; MetaNetX MNXR95010 Closed in the default model.

48. MAR06786, EC 3.1.2.23
   4-hydroxybenzoyl-CoA + H2O -> 4-hydroxybenzoate + CoA + H+  (cytosol)
   Rhea 11949, 11948; KEGG R01301; MetaNetX MNXR95011 Closed in the default model.

49. MAR04222, EC 2.6.1.7
   4-hydroxy-2-quinolinecarboxylic acid + glutamate + H2O <-> AKG + kynurenine  (cytosol)
   Genes: AADAT or KYAT3 or KYAT1
   Evidence: PMID 10756023, 10756023

50. MAR04244, EC 2.6.1.7
   3-hydroxy-L-kynurenine + AKG -> 4-(2-amino-3-hydroxyphenyl)-2,4-dioxobutanoate + glutamate  (cytosol)
   Genes: AADAT or KYAT3 or KYAT1
   Evidence: PMID 1017797
   KEGG R04171; MetaNetX MNXR108708, MNXR94895

51. MAR04245
   4-(2-amino-3-hydroxyphenyl)-2,4-dioxobutanoate -> H2O + xanthurenate  (cytosol)
   Evidence: PMID 18124509, 6027578
   Rhea 65893, 65892; KEGG R03954; MetaNetX MNXR105360, MNXR108552

52. MAR04246, EC 2.6.1.7
   3-hydroxy-L-kynurenine + AKG <-> glutamate + H2O + xanthurenate  (cytosol)
   Genes: AADAT or KYAT3 or KYAT1
   Evidence: PMID 10559215, 8908429

53. MAR06725, EC 2.6.1.1, 2.6.1.5, 2.6.1.57
   AKG + phenylalanine <-> glutamate + phenylpyruvate  (cytosol)
   Genes: GOT1 or GOT2 or TAT
   KEGG R00694; MetaNetX MNXR102631

54. MAR06726, EC 1.13.11.27
   O2 + phenylpyruvate -> 2-hydroxyphenylacetate + CO2  (cytosol)
   Genes: HPD
   KEGG R01372

55. MAR04224, EC 3.7.1.3
   H2O + kynurenine -> alanine + anthranilate + H+  (cytosol)
   Genes: KYNU
   Evidence: PMID 12850267, 2243296, 2732805, 377059, 501446, 6027578, 6466295
   KEGG R00987; MetaNetX MNXR100946

56. MAR06720
   2 H+ + kynurenine + UDP-glucuronate -> 3-hydroxykynurenine-O-beta-D-glucoside + UDP  (cytosol)

57. MAR06721, EC 3.5.4.-
   3-hydroxykynurenine-O-beta-D-glucoside + NADH -> 4-(2-amino-3-hydroxyphenyl)-4-oxobutanoic acid-O-glucoside + NAD+ + NH3  (cytosol)
   Evidence: PMID 10409626
   MetaNetX MNXR103675

58. MAR06770, EC 1.4.3.2
   H2O + O2 + tyrosine -> 4-hydroxyphenylpyruvate + H+ + H2O2 + NH3  (cytosol)
   Genes: IL4I1
   Evidence: PMID 15865, 3207426, 4396841, 7719646, 7999802
   KEGG R00729; MetaNetX MNXR104995

59. MAR06787, EC 4.1.1.28
   H+ + tyrosine -> CO2 + tyramine  (cytosol)
   Genes: DDC
   KEGG R00736; MetaNetX MNXR104990

60. MAR06789, EC 1.4.3.4, 1.4.3.21
   H2O + O2 + tyramine -> 4-hydroxyphenylacetaldehyde + H+ + H2O2 + NH3  (cytosol)
   Genes: AOC1 or MAOB or AOC3 or AOC2 or MAOA
   KEGG R02382; MetaNetX MNXR104996

61. MAR06790, EC 1.2.1.5
   4-hydroxyphenylacetaldehyde + H2O + NAD+ -> 4-hydroxyphenylacetate + 2 H+ + NADH  (cytosol)
   Genes: ALDH3B1 or ALDH3A1 or ALDH3B2 or ALDH1A3
   KEGG R02695; MetaNetX MNXR95004

62. MAR06791, EC 1.2.1.5
   4-hydroxyphenylacetaldehyde + H2O + NADP+ -> 4-hydroxyphenylacetate + 2 H+ + NADPH  (cytosol)
   Genes: ALDH3B1 or ALDH3A1 or ALDH3B2 or ALDH1A3
   KEGG R02697; MetaNetX MNXR95016 Closed in the default model.

63. MAR06874, EC 1.14.18.1
   O2 + tyrosine -> H2O + L-dopaquinone  (cytosol)
   Genes: TYR
   KEGG R02078; MetaNetX MNXR107301 Closed in the default model.

64. MAR04214, EC 1.13.11.11, 1.13.11.52
   O2 + tryptophan -> L-formylkynurenine  (cytosol)
   Genes: IDO1 or TDO2 or IDO2
   Evidence: PMID 10564724, 446865, 7514170
   KEGG R00678; MetaNetX MNXR104944 Closed in the default model.

65. MAR04216, EC 3.5.1.49, 3.5.1.9
   H2O + L-formylkynurenine -> formate + H+ + kynurenine  (cytosol)
   Genes: AFMID
   KEGG R01958; MetaNetX MNXR99596 Closed in the default model.

66. MAR04218, EC 3.7.1.3
   H2O + L-formylkynurenine -> alanine + formylanthranilate + H+  (cytosol)
   Genes: KYNU
   Evidence: PMID 11354681, 162555, 17334708, 1772066
   KEGG R03936; MetaNetX MNXR101060, MNXR108539 Closed in the default model.

67. MAR04219, EC 3.5.1.9
   formylanthranilate + H2O -> anthranilate + formate + H+  (cytosol)
   Genes: AFMID
   Evidence: PMID 4140137, 4190298
   KEGG R00988; MetaNetX MNXR105316, MNXR106774 Closed in the default model.

68. MAR04220, EC 1.14.13.9
   3-hydroxy-L-kynurenine + H2O + NADP+ -> H+ + kynurenine + NADPH + O2  (cytosol)
   Genes: KMO
   Rhea 20548, 20545; KEGG R01960; MetaNetX MNXR100947 Closed in the default model.

69. MAR04225, EC 3.7.1.3
   3-hydroxy-L-kynurenine + H2O -> 3-hydroxyanthranilate + alanine  (cytosol)
   Genes: KYNU
   KEGG R02668; MetaNetX MNXR100656

70. MAR04231, EC 4.1.1.45
   2-amino-3-carboxymuconate semialdehyde + H+ -> 2-aminomuconate semialdehyde + CO2  (cytosol)
   Genes: ACMSD
   Evidence: PMID 12140278
   KEGG R04323; MetaNetX MNXR102410

71. MAR04232
   2-aminomuconate semialdehyde <-> H+ + H2O + picolinic acid  (cytosol)
   Evidence: PMID 9291104
   MetaNetX MNXR103449

72. MAR04233, EC 1.2.1.32
   2-aminomuconate semialdehyde + H2O + NAD+ -> 2-aminomuconate + 2 H+ + NADH  (cytosol)
   KEGG R03889; MetaNetX MNXR95796 Closed in the default model.

73. MAR04235, EC 1.5.1.-
   2-aminomuconate + H2O + NADPH -> 2-oxoadipate + NADP+ + NH3  (cytosol)
   KEGG R01938; MetaNetX MNXR95807 Closed in the default model.

74. MAR04242, EC 1.3.8.6
   glutaryl-CoA + H+ + ubiquinone -> CO2 + crotonyl-CoA + ubiquinol  (mitochondria)
   Genes: GCDH
   Evidence: PMID 3081514
   KEGG R02487; MetaNetX MNXR100293

75. MAR04243, EC 1.3.8.6
   FAD + glutaryl-CoA + H+ -> CO2 + crotonyl-CoA + FADH2  (mitochondria)
   Genes: GCDH
   KEGG R02487

76. MAR06707, EC 4.1.1.28
   H+ + tryptophan -> CO2 + tryptamine  (cytosol)
   Genes: DDC
   KEGG R00685; MetaNetX MNXR101250

77. MAR06713, EC 1.4.3.4, 1.4.3.22
   H2O + O2 + tryptamine -> H+ + H2O2 + indole-3-acetaldehyde + NH3  (cytosol)
   Genes: AOC1 or MAOB or MAOA
   KEGG R02173; MetaNetX MNXR104952

78. MAR06714, EC 1.2.1.3
   H2O + indole-3-acetaldehyde + NAD+ -> 2 H+ + indoleacetate + NADH  (cytosol)
   Genes: ALDH3A2 or ALDH2 or ALDH1B1 or ALDH9A1 or ALDH7A1
   KEGG R02678; MetaNetX MNXR95744

79. MAR06716, EC 1.13.11.52
   5-hydroxy-L-tryptophan + O2 -> 5-hydroxy-N-formylkynurenine  (cytosol)
   Genes: IDO1 or IDO2
   KEGG R02702; MetaNetX MNXR107677

80. MAR06717, EC 3.5.1.9
   5-hydroxy-N-formylkynurenine + H2O -> 5-hydroxykynurenine + formate + H+  (cytosol)
   Genes: AFMID
   KEGG R04911; MetaNetX MNXR109212

81. MAR06718, EC 4.1.1.28
   5-hydroxykynurenine + H+ -> 5-hydroxykynurenamine + CO2  (cytosol)
   Genes: DDC
   KEGG R04909; MetaNetX MNXR109210

82. MAR06719, EC 1.4.3.4
   5-hydroxykynurenamine + O2 -> 4,6-dihydroxyquinoline + H+ + H2O2 + NH3  (cytosol)
   Genes: MAOB or MAOA
   KEGG R04908; MetaNetX MNXR109209, MNXR95086

83. MAR06736, EC 2.1.1.6
   salsolinol + SAM -> H+ + N-methylsalsolinol + SAH  (cytosol)
   Genes: COMT or LRRC51 or TOMT
   Evidence: PMID 10556560, 8891913, 10556560, 8891913, 10556560, 8891913, 10556560, 8891913
   MetaNetX MNXR103578

84. MAR06740, EC 4.1.1.28
   salsolinol-1-carboxylate -> 1,2-dehydrosalsolinol + CO2 + 2 H+  (cytosol)
   Genes: DDC
   Evidence: PMID 10556560, 8891913, 10556560, 8891913, 10556560, 8891913, 10556560, 8891913
   MetaNetX MNXR103576

85. MAR06807
   6,7-dihydroxy-1,2,3,4-tetrahydroisoquinoline + H2O -> dopamine + formaldehyde  (cytosol)
   Evidence: PMID 8891913
   MetaNetX MNXR103617 Closed in the default model.

86. MAR06849, EC 1.97.1.10
   3,5-diiodo-L-thyronine + NADPH <-> 3-monoiodo-L-thyronine + iodide + NADP+  (endoplasmic reticulum)
   Genes: DIO2 or DIO1

87. MAR06841, EC 1.97.1.10
   3,5-diiodo-L-thyronine + iodide + NADP+ <-> NADPH + triiodothyronine  (endoplasmic reticulum)
   Genes: DIO2 or DIO1

88. MAR06875
   2-carboxy-2,3-dihydro-5,6-dihydroxyindole + H+ -> L-dopaquinone  (cytosol)
   Evidence: PMID 11744399
   KEGG R02962; MetaNetX MNXR107855 Closed in the default model.

89. MAR06877
   5-S-cysteinyldopa -> cysteine + L-dopaquinone  (cytosol)
   Evidence: PMID 8931873, 8819121, 8819121, 8931873, 8819121, 8931873
   KEGG R08848; MetaNetX MNXR112341 Closed in the default model.

90. MAR07628, EC 1.11.1.7
   O2 + phenylalanine -> 2-phenylacetamide + CO2 + H2O  (cytosol)
   Genes: PRDX6 or EPX or PXDN or PXDNL or LPO
   KEGG R00690; MetaNetX MNXR106645

91. MAR07756, EC 3.5.1.4
   2-phenylacetamide + H2O -> H+ + NH3 + phenylacetate  (cytosol)
   Genes: FAAH2
   KEGG R02540; MetaNetX MNXR95813

92. MAR08794
   ATP + CoA + phenylacetate -> AMP + phenylacetyl-CoA + PPi  (cytosol)
   KEGG R02539; MetaNetX MNXR102315

93. MAR08795
   glutamine + phenylacetyl-CoA -> CoA + phenylacetylglutamine  (cytosol)
   KEGG R02576; MetaNetX MNXR102611

94. MAR08796, EC 2.3.1.13
   glycine + phenylacetyl-CoA -> CoA + H+ + phenylacetylglycine  (cytosol)
   Genes: GLYAT
   Rhea 27851, 27850; KEGG R05841; MetaNetX MNXR102612 Closed in the default model.

95. MAR08539, EC 1.14.16.1
   O2 + phenylalanine + tetrahydrobiopterin -> 4alpha-hydroxytetrahydrobiopterin + tyrosine  (cytosol)
   Genes: PAH
   KEGG R07211; MetaNetX MNXR102633 Closed in the default model.

96. MAR06826, EC 1.97.1.10, 1.97.1.11
   3,3-diiodo-L-thyronine + iodide + NADP+ -> NADPH + triiodothyronine  (cytosol)
   Genes: DIO3 or DIO2 or DIO1 Closed in the default model.

97. MAR06854, EC 1.97.1.10
   iodide + NADP+ + triiodothyronine <-> NADPH + thyroxine  (cytosol)
   Genes: DIO2 or DIO1
   KEGG R03734; MetaNetX MNXR108382

98. MAR06829, EC 2.8.2.-
   3,3-diiodo-L-thyronine + PAPS -> 3,3-diiodo-L-thyronine-4-O-sulfate + H+ + PAP  (cytosol)
   Genes: NDST1 or UST or CHST10 or CHST8 or SULT4A1 or CHST5 or HS6ST1 or NDST4 or CHST4 or CHST7 or HS2ST1 or CHST9 or GAL3ST2 or NDST3 or NDST2 or HS6ST2 or SULT1B1 or CHST2 or GAL3ST3 or CHST6 or HS6ST3 or GAL3ST4 or SULT1C4 or SULT1C2
   Evidence: PMID 10199779, 9463486, 8767510, 11397879, 12039030
   MetaNetX MNXR103478 Closed in the default model.

99. MAR06831, EC 3.1.6.2
   3,3-diiodo-L-thyronine-4-O-sulfate + H2O -> 3,3-diiodo-L-thyronine + H+ + sulfate  (cytosol)
   Genes: STS
   Evidence: PMID 8767510, 2765556, 7263841, 11861502, 3988241
   MetaNetX MNXR103477 Closed in the default model.

100. MAR06834, EC 1.97.1.10
   3,3-diiodo-L-thyronine + iodide + NADP+ -> NADPH + reverse triiodthyronine  (cytosol)
   Genes: DIO2 or DIO1 Closed in the default model.

101. MAR06838, EC 2.8.2.-
   PAPS + reverse triiodthyronine -> 3,5,3-triiodothyronine-4-sulfate + H+ + PAP  (cytosol)
   Genes: SULT1B1 or SULT1C2
   Evidence: PMID 10199779, 9463486, 8767510, 11397879, 12039030
   MetaNetX MNXR103478 Closed in the default model.

102. MAR06839, EC 3.1.6.2
   3,5,3-triiodothyronine-4-sulfate + H2O -> H+ + reverse triiodthyronine + sulfate  (cytosol)
   Genes: STS
   Evidence: PMID 3988241, 8767510, 2765556, 7263841, 11861502 Closed in the default model.

103. MAR06844, EC 2.8.2.-
   3,5-diiodo-L-thyronine + PAPS -> 3,5-diiodo-L-thyronine-4-O-sulfate + H+ + PAP  (cytosol)
   Genes: SULT1B1 or SULT1C2
   Evidence: PMID 10199779, 9463486, 8767510, 11397879, 12039030
   MetaNetX MNXR103478 Closed in the default model.

104. MAR06845, EC 3.1.6.2
   3,5-diiodo-L-thyronine-4-O-sulfate + H2O -> 3,5-diiodo-L-thyronine + H+ + sulfate  (cytosol)
   Genes: STS
   Evidence: PMID 3988241, 8767510, 2765556, 7263841, 11861502 Closed in the default model.

105. MAR06850, EC 2.8.2.-
   3-monoiodo-L-thyronine + PAPS -> 3-monoiodo-L-thyronine-4-O-sulfate + H+ + PAP  (cytosol)
   Genes: SULT1B1 or SULT1C2
   Evidence: PMID 10199779, 9463486, 8767510, 11397879, 12039030
   MetaNetX MNXR103478 Closed in the default model.

106. MAR06851, EC 3.1.6.2
   3-monoiodo-L-thyronine-4-O-sulfate + H2O -> 3-monoiodo-L-thyronine + H+ + sulfate  (cytosol)
   Genes: STS
   Evidence: PMID 3988241, 8767510, 2765556, 7263841, 11861502
   MetaNetX MNXR103480 Closed in the default model.

Subsystem: Phenylalanine, tyrosine and tryptophan biosynthesis